One subsystem of iML1515_04132017 (SBRG/iML1515_GP), a genome-scale metabolic model of Escherichia coli str. K-12 substr. MG1655: 15 reactions and 19 genes.

reaction | equation | compartment | EC | gene rule | PMID
murein polymerizing transglycosylase | 2 Undecaprenyl-diphospho-N-acetylmuramoyl-(N-acetylglucosamine)-L-ala-D-glu-meso-2,6-diaminopimeloyl-D-ala-D-ala [cytosol] → 2 Undecaprenyl diphosphate [cytosol] + two linked disacharide pentapeptide murein units (uncrosslinked, middle of chain) [periplasm] + 2 H+ [cytosol] | several | - | (murJ and ftsW and mtgA) or (mrcA and murJ and ftsW) or (pbpC and murJ and ftsW) or (mrcB and murJ and ftsW) | -
murein polymerizing transglycosylase 2 (three linked units) | two linked disacharide pentapeptide murein units (uncrosslinked, middle of chain) [periplasm] + Undecaprenyl-diphospho-N-acetylmuramoyl-(N-acetylglucosamine)-L-ala-D-glu-meso-2,6-diaminopimeloyl-D-ala-D-ala [cytosol] → three linked disacharide pentapeptide murein units (uncrosslinked, middle of chain) [periplasm] + Undecaprenyl diphosphate [cytosol] + H+ [cytosol] | several | - | (mrcB and murJ and ftsW) or (murJ and ftsW and mtgA) or (mrcA and murJ and ftsW) or (pbpC and murJ and ftsW) | -
murein crosslinking transpeptidase 1A:(A2pm->D-ala) (periplasm) | three linked disacharide pentapeptide murein units (uncrosslinked, middle of chain) → three disacharide linked murein units (pentapeptide crosslinked tetrapeptide (A2pm->D-ala) tetrapeptide corsslinked tetrapeptide (A2pm->D-ala)) (middle of chain) + 2 D-Alanine | periplasm | - | (mrdA and ftsI and mrcA) or (mrdA and ftsI and mrcB) | -
murein D,D-carboxypeptidase (murein5px4px4p) (periplasm) | H2O + three disacharide linked murein units (pentapeptide crosslinked tetrapeptide (A2pm->D-ala) tetrapeptide corsslinked tetrapeptide (A2pm->D-ala)) (middle of chain) → three disacharide linked murein units (tetrapeptide crosslinked tetrapeptide (A2pm->D-ala) & tetrapeptide corsslinked tetrapeptide (A2pm->D-ala)) (middle of chain) + D-Alanine | periplasm | 3.4.16.4 | dacA or dacB or dacC or dacD or yfeW or ampH | -
murein crosslinking transpeptidase 1A:(A2pm->D-ala) (periplasm) | two linked disacharide pentapeptide murein units (uncrosslinked, middle of chain) → two disacharide linked murein units, pentapeptide crosslinked tetrapeptide (A2pm->D-ala) (middle of chain) + D-Alanine | periplasm | - | (mrdA and ftsI and mrcA) or (mrdA and ftsI and mrcB) | -
murein D,D-carboxypeptidase (murein5px4p) (periplasm) | H2O + two disacharide linked murein units, pentapeptide crosslinked tetrapeptide (A2pm->D-ala) (middle of chain) → two disacharide linked murein units, tetrapeptide corsslinked tetrapeptide (A2pm->D-ala) (middle of chain) + D-Alanine | periplasm | 3.4.16.4 | dacA or dacB or dacC or dacD or ampH or yfeW | -
murein L,D-carboxypeptidase (murein5px4p) (periplasm) | H2O + two disacharide linked murein units, pentapeptide crosslinked tetrapeptide (A2pm->D-ala) (middle of chain) → two disacharide linked murein units, tripeptide crosslinked tetrapeptide (A2pm->D-ala) (middle of chain) + D-Alanyl-D-alanine | periplasm | 3.4.17.13 | ldtD or ldtA or ldtC or ldtE or ldtB | -
murein crosslinking transpeptidase 1B:(A2pm->A2pm) (periplasm) | two linked disacharide pentapeptide murein units (uncrosslinked, middle of chain) → two disacharide linked murein units, pentapeptide corsslinked tripeptide (A2pm->A2pm) (middle of chain) + D-Alanyl-D-alanine | periplasm | - | ldtE or ldtD | -
murein L,D-carboxypeptidase (murein5px3p) (periplasm) | H2O + two disacharide linked murein units, pentapeptide corsslinked tripeptide (A2pm->A2pm) (middle of chain) → two disacharide linked murein units, tripeptide crosslinked tripeptide (A2pm->A2pm) (middle of chain) + D-Alanyl-D-alanine | periplasm | 3.4.17.13 | ldtD or ldtA or ldtC or ldtE or ldtB | -
murein D,D-carboxypeptidase (murein5p5p) (periplasm) | two linked disacharide pentapeptide murein units (uncrosslinked, middle of chain) + H2O → D-Alanine + two linked disacharide pentapeptide and tetrapeptide murein units (uncrosslinked, middle of chain) | periplasm | 3.4.16.4 | dacA or dacB or dacC or dacD or yfeW or ampH | -
murein D,D-carboxypeptidase (murein5p4p) (periplasm) | H2O + two linked disacharide pentapeptide and tetrapeptide murein units (uncrosslinked, middle of chain) → two linked disacharide tetrapeptide murein units (uncrosslinked, middle of chain) + D-Alanine | periplasm | 3.4.16.4 | dacA or dacB or dacC or dacD or yfeW or ampH | -
murein L,D-carboxypeptidase (murein4p4p) (periplasm) | H2O + two linked disacharide tetrapeptide murein units (uncrosslinked, middle of chain) → two linked disacharide tetrapeptide and tripeptide murein units (uncrosslinked, middle of chain) + D-Alanine | periplasm | 3.4.17.13 | ldtD or ldtA or ldtC or ldtE or ldtB | -
murein L,D-carboxypeptidase (murein4p3p) (periplasm) | H2O + two linked disacharide tetrapeptide and tripeptide murein units (uncrosslinked, middle of chain) → two linked disacharide tripeptide murein units (uncrosslinked, middle of chain) + D-Alanine | periplasm | 3.4.17.13 | ldtC or ldtB or ldtA or ldtE or ldtD | -
murein L,D-carboxypeptidase (murein5p5p) (periplasm) | H2O + two linked disacharide pentapeptide murein units (uncrosslinked, middle of chain) → D-Alanyl-D-alanine + two linked disacharide pentapeptide and tripeptide murein units (uncrosslinked, middle of chain) | periplasm | 3.4.17.13 | ldtC or ldtE or ldtB or ldtD or ldtA | -
murein D,D-carboxypeptidase (murein5p3p) (periplasm) | H2O + two linked disacharide pentapeptide and tripeptide murein units (uncrosslinked, middle of chain) → D-Alanine + two linked disacharide tetrapeptide and tripeptide murein units (uncrosslinked, middle of chain) | periplasm | 3.4.16.4 | dacA or dacB or dacC or dacD or yfeW or ampH | -

Subsystem: Murein Biosynthesis